Peptidoglycan biosynthesis in an organism or community that the file does not name
Subsystem of allOutput (diCenzo-GC/S_meliloti_pSymA_swapping), a genome-scale metabolic model of an organism or community that the file does not name. It holds 6 reactions and 4 genes.
The model file names no subsystems; reactions are grouped by the subsystem or pathway that their identifiers have in BiGG, VMH, KEGG or MetaCyc, so a group may be only a fragment of its pathway.

1. Undecaprenyl-diphosphate phosphohydrolase, EC 3.6.1.27
   H2O + Bactoprenyl diphosphate => H+ + Phosphate + Undecaprenylphosphate  (cytosol)
   Genes: Annotated_BL225C.CDS.10569

2. UDPMurAc(oyl-L-Ala-D-gamma-Glu-L-Lys-D-Ala-D-Ala):undecaprenyl-, EC 2.7.8.13
   Undecaprenylphosphate + UDPMurAc(oyl-L-Ala-D-gamma-Glu-L-Lys-D-Ala-D-Ala) <=> UMP + MurAc(oyl-L-Ala-D-gamma-Glu-L-Lys-D-Ala-D-Ala)-diphospho- undecaprenol  (cytosol)
   Genes: Annotated_BL225C.CDS.9133

3. UDPMurAc(oyl-L-Ala-D-gamma-Glu-L-Lys-D-Ala-D-Ala):undecaprenyl-, EC 2.7.8.13
   Undecaprenylphosphate + UDP-N-acetylmuramoyl-L-alanyl-D-glutamyl-6-carboxy-L-lysyl-D-alanyl- D-alanine <=> UMP + Undecaprenyl-diphospho-N-acetylmuramoyl-L-alanyl-D-glutamyl-meso-2-6-diaminopimeloyl-D-alanyl-D-alanine  (cytosol)
   Genes: Annotated_BL225C.CDS.9133

4. UDP-N-acetylglucosamine-N-acetylmuramyl-(pentapeptide)pyrophosphoryl-undecaprenol N-acetylglucosamine transferase, EC 2.4.1.227
   UDP-N-acetylglucosamine + Undecaprenyl-diphospho-N-acetylmuramoyl-L-alanyl-D-glutamyl-meso-2-6-diaminopimeloyl-D-alanyl-D-alanine <=> UDP + Undecaprenyl-diphospho-N-acetylmuramoyl--N-acetylglucosamine-L-ala-D-glu-meso-2-6-diaminopimeloyl-D-ala-D-ala  (cytosol)
   Genes: Annotated_BL225C.CDS.9130

5. UDP-N-acetylglucosamine-N-acetylmuramyl-(pentapeptide)pyrophosphoryl-undecaprenol N-acetylglucosamine transferase, EC 2.4.1.227
   UDP-N-acetylglucosamine + MurAc(oyl-L-Ala-D-gamma-Glu-L-Lys-D-Ala-D-Ala)-diphospho- undecaprenol <=> UDP + Undecaprenyl-diphospho-N-acetylmuramoyl-(N-acetylglucosamine)-L-alanyl-gamma-D-glutamyl-L-lysyl-D-alanyl-D-alanine  (cytosol)
   Genes: Annotated_BL225C.CDS.9130

6. Undecaprenyl-diphospho-N-acetylmuramoyl-(N-acetylglucosamine)-, EC 6.3.5.-
   ATP + NH3 + Undecaprenyl-diphospho-N-acetylmuramoyl-(N-acetylglucosamine)-L-alanyl-gamma-D-glutamyl-L-lysyl-D-alanyl-D-alanine => H+ + Phosphate + ADP + Undecaprenyl-diphospho-N-acetylmuramoyl-(N-acetylglucosamine)-L-alanyl-D-isoglutaminyl-L-lysyl-D-alanyl-D-alanine  (cytosol)
   Genes: Annotated_BL225C.CDS.8524

Genes: Annotated_BL225C.CDS.8524, Annotated_BL225C.CDS.9130, Annotated_BL225C.CDS.10569, Annotated_BL225C.CDS.9133